One subsystem of BP (cumbof/muODE), a genome-scale metabolic model of an organism or community that the file does not name: 14 reactions and 4 genes.

1. UDPglucose 4-epimerase, EC 5.1.3.2
   UDP-glucose <-> UDP-galactose  (cytosol)
   Genes: ABXX02000001_1_205

2. UDPglucose:alpha-D-galactose-1-phosphate uridylyltransferase, EC 2.7.7.12
   UDP-glucose + D-Galactose 1-phosphate <-> Glucose-1-phosphate + UDP-galactose  (cytosol)
   Genes: ABXX02000002_1_392

3. alpha-D-Glucose 1-phosphate 1,6-phosphomutase, EC 5.4.2.2
   Glucose-1-phosphate <-> D-glucose-6-phosphate  (cytosol)
   Genes: ABXX02000001_1_243

4. alpha-D-glucose 1,6-phosphomutase, EC 5.4.2.2
   Glucose-1-phosphate <-> beta-D-Glucose 6-phosphate  (cytosol)
   Genes: ABXX02000001_1_243

5. UDP-N-acetyl-D-glucosamine 4-epimerase, EC 5.1.3.2
   UDP-N-acetylglucosamine <-> UDP-N-acetyl-D-galactosamine  (cytosol)

6. D-Ribose 1,5-phosphomutase, EC 5.4.2.2
   Ribose 1-phosphate <-> ribose-5-phosphate  (cytosol)
   Genes: ABXX02000001_1_243

7. D-glucose 1-epimerase, EC 5.1.3.3
   D-Glucose <-> beta-D-Glucose  (cytosol)

8. dTDPglucose 4-epimerase, EC 5.1.3.2
   dTDPglucose <-> dTDP-galactose  (cytosol)
   Genes: ABXX02000001_1_205

9. alpha-D-Hexose 1-phosphate 1,6-phosphomutase, EC 5.4.2.2
   alpha-D-Hexose 1-phosphate <-> alpha-D-Hexose 6-phosphate  (cytosol)
   Genes: ABXX02000001_1_243

10. aldose-1-epimerase, EC 5.1.3.3
   beta D-Galactose <-> Galactose  (cytosol)

11. ATP:D-galactose 1-phosphotransferase, EC 2.7.1.6
   ATP + Galactose -> H+ + ADP + D-Galactose 1-phosphate  (cytosol)
   Genes: ABXX02000002_1_393

12. D-Ribose 1,5-phosphomutase, EC 5.4.2.2
   Ribose 1-phosphate <-> alpha-D-Ribose 5-phosphate  (cytosol)
   Genes: ABXX02000001_1_243

13. ATP:D-galactose 1-phosphotransferase, EC 2.7.1.6
   ATP + beta D-Galactose -> H+ + ADP + D-Galactose 1-phosphate  (cytosol)
   Genes: ABXX02000002_1_393

14. ATP:D-galactose 1-phosphotransferase, EC 2.7.1.6
   ATP + alpha-D-Galactose -> H+ + ADP + D-Galactose 1-phosphate  (cytosol)
   Genes: ABXX02000002_1_393

Genes: ABXX02000001_1_205, ABXX02000002_1_392, ABXX02000001_1_243, ABXX02000002_1_393

Subsystem: D-galactose degradation I (Leloir pathway)